AGORA 1.03 Weissella paramesenteroides ATCC 33313: NAD metabolism
Organism: Weissella paramesenteroides ATCC 33313
8 reactions and 5 genes.

reaction | equation | compartment | EC | gene rule | PMID
NAD Kinase | ATP + NAD+ => ADP + H+ + NADP+ | cytosol | 2.7.1.23 | 585506.3.peg.7 | -
NAD kinase (dTTP) | dTTP + NAD+ => dTDP + H+ + NADP+ | cytosol | 2.7.1.23 | 585506.3.peg.7 | -
nicotinamide-nucleotide adenylyltransferase | ATP + H+ + NMN => NAD+ + Diphosphate | cytosol | 2.7.7.1, 2.7.7.18 | - | -
nicotinamidase | H2O + Nicotinamide => Nicotinate + Ammonium | cytosol | 3.5.1.19 | 585506.3.peg.341 | -
NAPRTase | H+ + Nicotinate + 5-Phospho-alpha-D-ribose 1-diphosphate => Nicotinate D-ribonucleotide + Diphosphate | cytosol | 2.4.2.11 | 585506.3.peg.785 | -
Nicotinate-Nucleotide Adenylyltransferase | ATP + H+ + Nicotinate D-ribonucleotide => Deamino-NAD+ + Diphosphate | cytosol | 2.7.7.1, 2.7.7.18 | 585506.3.peg.588 | -
NAD synthase (nh3) | ATP + Deamino-NAD+ + Ammonium => AMP + H+ + NAD+ + Diphosphate | cytosol | 6.3.1.5, 6.3.5.1 | 585506.3.peg.784 | -
NAD Synthase (Glutamine-Hydrolysing) | ATP + Deamino-NAD+ + L-glutamine + H2O => AMP + L-glutamate(1-) + H+ + NAD+ + Diphosphate | cytosol | 6.3.5.1 | - | -